AGORA2 Escherichia coli P0305260 12: Histidine metabolism
Organism: Escherichia coli P0305260 12
12 reactions and 9 genes.

1. ATP phosphoribosyltransferase (ATPPRT), EC 2.4.2.17
   ATP + 5-Phospho-alpha-D-ribose 1-diphosphate => Diphosphate + 1-(5-Phosphoribosyl)-ATP  (cytosol)
   Genes: 1116086.3.2228_1.peg

2. phosphoribosyl-ATP pyrophosphatase (PRATPP), EC 3.6.1.31
   H2O + 1-(5-Phosphoribosyl)-ATP => H+ + Diphosphate + 1-(5-Phosphoribosyl)-AMP  (cytosol)
   Genes: 1116086.3.2235_5_4.peg

3. phosphoribosyl-AMP cyclohydrolase (PRAMPC), EC 3.5.4.19
   H2O + 1-(5-Phosphoribosyl)-AMP => 1-(5-Phosphoribosyl)-5-[(5-phosphoribosylamino)methylideneamino]imidazole-4-carboxamide  (cytosol)
   Genes: 1116086.3.2235_5_4.peg

4. 1-(5-phosphoribosyl)-5-[(5-phosphoribosylamino)methylideneamino)imidazole-4-carboxamide isomerase (PRMICI), EC 5.3.1.16
   1-(5-Phosphoribosyl)-5-[(5-phosphoribosylamino)methylideneamino]imidazole-4-carboxamide <=> 5-[(5-phospho-1-deoxyribulos-1-ylamino)methylideneamino]-1-(5-phosphoribosyl)imidazole-4-carboxamide  (cytosol)
   Genes: 1116086.3.2233_6.peg

5. Imidazole-glycerol-3-phosphate synthase (IG3PS), EC 2.4.2.-
   L-glutamine + 5-[(5-phospho-1-deoxyribulos-1-ylamino)methylideneamino]-1-(5-phosphoribosyl)imidazole-4-carboxamide => 5-Amino-1-(5-Phospho-D-ribosyl)imidazole-4-carboxamide + D-erythro-1-(Imidazol-4-yl)glycerol 3-phosphate + L-glutamate + H+  (cytosol)
   Genes: 1116086.3.2232_7.peg

6. imidazoleglycerol-phosphate dehydratase (IGPDH), EC 4.2.1.19
   D-erythro-1-(Imidazol-4-yl)glycerol 3-phosphate => H2O + 3-(Imidazol-4-yl)-2-oxopropyl phosphate  (cytosol)
   Genes: 1116086.3.2231_11_8.peg

7. Histidinol-phosphate aminotransferase (EC 2.6.1.9) (HSTPTr)
   2-Oxoglutarate + L-Histidinol phosphate <=> L-glutamate + 3-(Imidazol-4-yl)-2-oxopropyl phosphate  (cytosol)
   Genes: 1116086.3.2230_9.peg

8. histidinol-phosphatase (HISTP), EC 3.1.3.15
   H2O + L-Histidinol phosphate => L-Histidinol + phosphate  (cytosol)
   Genes: 1116086.3.2231_11_8.peg

9. histidinol dehydrogenase (HISTD), EC 1.1.1.23
   H2O + L-Histidinol + 2 NAD+ => 3 H+ + L-histidine + 2 NADH  (cytosol)
   Genes: 1116086.3.2229_15.peg

10. L-histidinol:NAD+ oxidoreductase (HISTDOX)
   L-Histidinol + NAD+ <=> H+ + L-Histidinal + NADH  (cytosol)
   Genes: ECP030526012_RS11365

11. L-histidinal:NAD+ oxidoreductase (HISTLOX)
   H2O + L-Histidinal + NAD+ => 2 H+ + L-histidine + NADH  (cytosol)
   Genes: ECP030526012_RS11365

12. iad[c] amidohydrolase (INHINDH), EC 3.5.1.4
   H2O + Indole-3-acetamide => indole-3-acetate + Ammonium  (cytosol)
   Genes: ECP030526012_RS01200

Genes: 1116086.3.2228_1.peg, 1116086.3.2229_15.peg, ECP030526012_RS11365, 1116086.3.2231_11_8.peg, 1116086.3.2230_9.peg, 1116086.3.2232_7.peg, ECP030526012_RS01200, 1116086.3.2235_5_4.peg, 1116086.3.2233_6.peg